Blochmannia_floridanus_SEED_model (yw595/SEED): Branched-Chain Amino Acid Biosynthesis
Organism: Candidatus Blochmanniella floridana
13 reactions and 9 genes.

reaction | equation | compartment | EC | gene rule | PMID
3-Isopropylmalate:NAD+ oxidoreductase | NAD + 3-Isopropylmalate ⇌ NADH + H+ + 2-isopropyl-3-oxosuccinate | cytosol | 1.1.1.85 | peg.125 | -
(R)-2,3-Dihydroxy-3-methylpentanoate:NADP+ oxidoreductase | NADP + 2,3-Dihydroxy-3-methylvalerate ⇌ NADPH + H+ + (R)-3-Hydroxy-3-methyl-2-oxopentanoate | cytosol | 1.1.1.86 | peg.550 | -
(S)-2-Aceto-2-hydroxybutanoate:NADP+ oxidoreductase (isomerizing) | 2-Aceto-2-hydroxybutanoate ⇌ (R)-3-Hydroxy-3-methyl-2-oxopentanoate | cytosol | 1.1.1.86 | peg.550 | -
2-Acetolactate methylmutase | ALCTT ⇌ 2-Oxo-3-hydroxyisovalerate | cytosol | 5.4.99.3 | peg.550 | -
(R)-2,3-Dihydroxy-3-methylbutanoate:NADP+ oxidoreductase | NADP + 2,3-Dihydroxy-isovalerate ⇌ NADPH + H+ + 2-Oxo-3-hydroxyisovalerate | cytosol | 1.1.1.86 | peg.550 | -
L-threonine ammonia-lyase | L-Threonine → NH3 + 2-Oxobutyrate | cytosol | 4.3.1.19 | peg.551 | -
(S)-2-Aceto-2-hydroxybutanoate pyruvate-lyase (carboxylating) | 2-Oxobutyrate + 2-Hydroxyethyl-ThPP ⇌ TPP + 2-Aceto-2-hydroxybutanoate | cytosol | 2.2.1.6 | peg.554 and peg.555 | -
2-Acetolactate pyruvate-lyase (carboxylating) | TPP + ALCTT ⇌ Pyruvate + 2-Hydroxyethyl-ThPP | cytosol | 2.2.1.6 | peg.554 and peg.555 | -
3-Isopropylmalate hydro-lyase | 3-Isopropylmalate ⇌ H2O + 2-Isopropylmaleate | cytosol | 4.2.1.33 | peg.123 and peg.124 | -
2-Isopropylmalate hydro-lyase | 2-Isopropylmalate ⇌ H2O + 2-Isopropylmaleate | cytosol | 4.2.1.33 | peg.123 and peg.124 | -
2,3-Dihydroxy-3-methylbutanoate hydro-lyase | 2,3-Dihydroxy-isovalerate → H2O + 3-Methyl-2-oxobutanoate | cytosol | 4.2.1.9 | peg.552 | -
3-Carboxy-3-hydroxy-4-methylpentanoate 3-methyl-2-oxobutanoate-lyase | H2O + Acetyl-CoA + 3-Methyl-2-oxobutanoate → CoA + H+ + 2-Isopropylmalate | cytosol | 4.1.3.12 | peg.126 | -
(R)-2,3-Dihydroxy-3-methylpentanoate hydro-lyase | 2,3-Dihydroxy-3-methylvalerate → H2O + 3MOP | cytosol | 4.2.1.9 | peg.552 | -